One subsystem of iRC1080_updated (Total-RD/BioModTool), a genome-scale metabolic model of an organism or community that the file does not name: 19 reactions and 12 genes.

1. 2-Acetolactate pyruvate-lyase (carboxylating), chloroplast, EC 2.2.1.6
   2-(alpha-Hydroxyethyl)thiamine diphosphate + Pyruvate → (S)-2-Acetolactate + Thiamine diphosphate  (chloroplast)
   Genes: CRv4_Au5.s23.g9893.t1 and CRv4_Au5.s29.g10106.t1

2. 2-Acetolactate pyruvate-lyase (carboxylating), mitochondria, EC 2.2.1.6
   2-(alpha-Hydroxyethyl)thiamine diphosphate + Pyruvate → (S)-2-Acetolactate + Thiamine diphosphate  (mitochondria)
   Genes: CRv4_Au5.s23.g9893.t1 and CRv4_Au5.s29.g10106.t1

3. butanal:NAD+ oxidoreductase (CoA-acylating)
   Butanal + Coenzyme A + Nicotinamide adenine dinucleotide → Butanoyl-CoA + H+ + Nicotinamide adenine dinucleotide - reduced  (cytosol)
   Genes: CRv4_Au5.s20.g8212.t1

4. butanoyl-CoA:acetate CoA transferase
   Acetate + Butanoyl-CoA ⇌ Acetyl-CoA + Butyrate (n-C4:0)  (cytosol)

5. butanoyl-CoA:(acceptor) 2,3-oxidoreductase
   Butanoyl-CoA + Nicotinamide adenine dinucleotide ⇌ Crotonoyl-CoA + H+ + Nicotinamide adenine dinucleotide - reduced  (cytosol)
   Genes: CRv4_Au5.s6.g13324.t1

6. 3-Hydroxybutanoyl-CoA hydro-lyase
   (S)-3-Hydroxybutanoyl-CoA ⇌ Crotonoyl-CoA + H2O  (cytosol)
   Genes: CRv4_Au5.s16.g6952.t1 or CRv4_Au5.s2.g8635.t1

7. (3R)-3-Hydroxybutanoyl-CoA hydro-lyase, EC 4.2.1.55
   (R)-3-Hydroxybutanoyl-CoA ⇌ Crotonoyl-CoA + H2O  (cytosol)
   Genes: CRv4_Au5.s2.g8635.t1

8. butanal:NAD+ oxidoreductase (CoA-acylating), chloroplast, EC 1.2.1.10, 1.2.1.57, 1.2.1.87
   Butanal + Coenzyme A + Nicotinamide adenine dinucleotide → Butanoyl-CoA + H+ + Nicotinamide adenine dinucleotide - reduced  (chloroplast)
   Genes: CRv4_Au5.s20.g8212.t1

9. butanol synthase, EC 1.1.1, 1.1.1.-
   Butanal + H+ + Nicotinamide adenine dinucleotide - reduced → 1-Butanol + Nicotinamide adenine dinucleotide  (cytosol)
   Genes: CRv4_Au5.s2.g9503.t1

10. butanol synthase (NADPH)
   Butanal + H+ + Nicotinamide adenine dinucleotide phosphate - reduced → 1-Butanol + Nicotinamide adenine dinucleotide phosphate  (cytosol)
   Genes: CRv4_Au5.s2.g9503.t1

11. 3-Hydroxybutanoate:NAD+ oxidoreductase, mitochondria
   (R)-3-Hydroxybutanoate + Nicotinamide adenine dinucleotide ⇌ Acetoacetate + H+ + Nicotinamide adenine dinucleotide - reduced  (mitochondria)
   Genes: CRv4_Au5.s7.g14479.t1

12. 3-Hydroxybutanoate:NAD+ oxidoreductase, glyoxysome, EC 1.1.1.30
   (R)-3-Hydroxybutanoate + Nicotinamide adenine dinucleotide ⇌ Acetoacetate + H+ + Nicotinamide adenine dinucleotide - reduced  (glyoxysome)
   Genes: CRv4_Au5.s7.g14479.t1

13. succinate-semialdehyde:NAD+ oxidoreductase, chloroplast, EC 1.2.1.16, 1.2.1.24
   H2O + Nicotinamide adenine dinucleotide + Succinic semialdehyde → 2 H+ + Nicotinamide adenine dinucleotide - reduced + Succinate  (chloroplast)
   Genes: CRv4_Au5.s8.g15095.t1

14. succinate-semialdehyde:NAD+ oxidoreductase, mitochondria
   H2O + Nicotinamide adenine dinucleotide + Succinic semialdehyde → 2 H+ + Nicotinamide adenine dinucleotide - reduced + Succinate  (mitochondria)
   Genes: CRv4_Au5.s8.g15095.t1

15. 3-Hydroxybutanoyl-CoA hydro-lyase, mitochondria
   (S)-3-Hydroxybutanoyl-CoA ⇌ Crotonoyl-CoA + H2O  (mitochondria)
   Genes: CRv4_Au5.s10.g896.t1 or CRv4_Au5.s16.g6952.t1 or CRv4_Au5.s3.g10962.t1

16. 3-Hydroxybutanoyl-CoA:NAD+ oxidoreductase
   (S)-3-Hydroxybutanoyl-CoA + Nicotinamide adenine dinucleotide → Acetoacetyl-CoA + H+ + Nicotinamide adenine dinucleotide - reduced  (cytosol)
   Genes: CRv4_Au5.s16.g6952.t1

17. 3-Hydroxybutanoyl-CoA:NADP+ oxidoreductase
   Acetoacetyl-CoA + H+ + Nicotinamide adenine dinucleotide phosphate - reduced ⇌ (S)-3-Hydroxybutanoyl-CoA + Nicotinamide adenine dinucleotide phosphate  (cytosol)
   Genes: CRv4_Au5.s12.g3750.t1

18. 3-Hydroxybutanoyl-CoA:NADP+ oxidoreductase, mitochondria
   Acetoacetyl-CoA + H+ + Nicotinamide adenine dinucleotide phosphate - reduced ⇌ (S)-3-Hydroxybutanoyl-CoA + Nicotinamide adenine dinucleotide phosphate  (mitochondria)
   Genes: CRv4_Au5.s12.g3750.t1

19. 3-Hydroxybutanoyl-CoA:NAD+ oxidoreductase, mitochondria
   (S)-3-Hydroxybutanoyl-CoA + Nicotinamide adenine dinucleotide → Acetoacetyl-CoA + H+ + Nicotinamide adenine dinucleotide - reduced  (mitochondria)
   Genes: CRv4_Au5.s16.g6952.t1 or CRv4_Au5.s3.g10962.t1

Genes: CRv4_Au5.s23.g9893.t1, CRv4_Au5.s29.g10106.t1, CRv4_Au5.s6.g13324.t1, CRv4_Au5.s20.g8212.t1, CRv4_Au5.s2.g9503.t1, CRv4_Au5.s16.g6952.t1, CRv4_Au5.s2.g8635.t1, CRv4_Au5.s10.g896.t1, CRv4_Au5.s3.g10962.t1, CRv4_Au5.s12.g3750.t1, CRv4_Au5.s7.g14479.t1, CRv4_Au5.s8.g15095.t1

Subsystem: Butanoate metabolism